One subsystem of Lactobacillus reuteri MM2-3 (opencobra/cobratoolbox), a genome-scale metabolic model of Limosilactobacillus reuteri MM2-3: 6 reactions and 8 genes.

1. D-Fructose 1-Phosphate D-Glyceraldehyde-3-Phosphate-Lyase, EC 4.1.2.13
   D-Fructose 1-phosphate <-> Dihydroxyacetone phosphate + D-Glyceraldehyde  (cytosol)
   Genes: 585517.3.peg.1623

2. Phosphomannomutase, EC 5.4.2.8
   D-Mannose 1-phosphate <-> D-Mannose 6-phosphate  (cytosol)
   Genes: 585517.3.peg.1193

3. Mannose-6-Phosphate Isomerase, EC 5.3.1.8
   D-Mannose 6-phosphate <-> D-Fructose 6-phosphate  (cytosol)
   Genes: 585517.3.peg.36 and 585517.3.peg.38

4. D-Fructose-6-phosphate D-erythrose-4-phosphate-lyase
   D-Fructose 6-phosphate + hydrogenphosphate -> Acetyl phosphate + D-Erythrose 4-phosphate + Water  (cytosol)
   Genes: 585517.3.peg.144

5. D-Sorbitol Dehydrogenase (D-Fructose Producing), EC 1.1.1.14, 1.1.1.15
   Nicotinamide adenine dinucleotide + D-glucitol -> D-Fructose + proton + Nicotinamide adenine dinucleotide - reduced  (cytosol)
   Genes: 585517.3.peg.316

6. Hexokinase (D-Fructose:ATP), EC 2.7.1.1, 2.7.1.4
   ATP + D-Fructose -> ADP + D-Fructose 6-phosphate + proton  (cytosol)
   Genes: 585517.3.peg.821 and 585517.3.peg.822

Subsystem: Fructose and mannose metabolism